Carnitine shuttle (endoplasmic reticular) in Homo sapiens (part 1 of 2)
Subsystem of ecModel_batch (SysBioChalmers/EnzymeConstrained_humanModels), a genome-scale metabolic model of Homo sapiens. It holds 311 reactions and 7 genes.

- L-carnitine [cytosol] + O-acetylcarnitine [endoplasmic reticulum] => L-carnitine [endoplasmic reticulum] + O-acetylcarnitine [cytosol]. HMR_2778, encoded by SLC22A5.
- L-carnitine [endoplasmic reticulum] + L-oleoylcarnitine [cytosol] => L-carnitine [cytosol] + L-oleoylcarnitine [endoplasmic reticulum]. HMR_2825, encoded by SLC22A5.
- L-carnitine [cytosol] + malonyl-carnitin [endoplasmic reticulum] => L-carnitine [endoplasmic reticulum] + malonyl-carnitin [cytosol]. HMR_2783, encoded by SLC25A20 or SLC25A29.
- (9E)-octadecenoylcarnitine [cytosol] + L-carnitine [endoplasmic reticulum] => (9E)-octadecenoylcarnitine [endoplasmic reticulum] + L-carnitine [cytosol]. HMR_2829, encoded by SLC22A5.
- (9E)-octadecenoylcarnitine [endoplasmic reticulum] + CoA [endoplasmic reticulum] + 7.215e-06 prot_P43155 [extracellular] => (9E)-octadecenoyl-CoA [endoplasmic reticulum] + L-carnitine [endoplasmic reticulum]. (No1), encoded by CRAT.
- (6Z,9Z)-octadecadienoylcarnitine [cytosol] + L-carnitine [endoplasmic reticulum] => (6Z,9Z)-octadecadienoylcarnitine [endoplasmic reticulum] + L-carnitine [cytosol]. HMR_2833, encoded by SLC22A5.
- (6Z,9Z)-octadecadienoylcarnitine [endoplasmic reticulum] + CoA [endoplasmic reticulum] + 7.215e-06 prot_P43155 [extracellular] => (6Z,9Z)-octadecadienoyl-CoA [endoplasmic reticulum] + L-carnitine [endoplasmic reticulum]. (No1), encoded by CRAT.
- (8Z,11Z)-eicosadienoylcarnitine [cytosol] + L-carnitine [endoplasmic reticulum] => (8Z,11Z)-eicosadienoylcarnitine [endoplasmic reticulum] + L-carnitine [cytosol]. HMR_2845, encoded by SLC22A5.
- (8Z,11Z)-eicosadienoylcarnitine [endoplasmic reticulum] + L-carnitine [cytosol] => (8Z,11Z)-eicosadienoylcarnitine [cytosol] + L-carnitine [endoplasmic reticulum]. (reversible), encoded by SLC22A5.
- (5Z,8Z,11Z)-eicosatrienoylcarnitine [cytosol] + L-carnitine [endoplasmic reticulum] => (5Z,8Z,11Z)-eicosatrienoylcarnitine [endoplasmic reticulum] + L-carnitine [cytosol]. HMR_2847, encoded by SLC22A5.
- (5Z,8Z,11Z)-eicosatrienoylcarnitine [endoplasmic reticulum] + L-carnitine [cytosol] => (5Z,8Z,11Z)-eicosatrienoylcarnitine [cytosol] + L-carnitine [endoplasmic reticulum]. (reversible), encoded by SLC22A5.
- (6Z,9Z,12Z,15Z)-octadecatetraenoylcarnitine [cytosol] + L-carnitine [endoplasmic reticulum] => (6Z,9Z,12Z,15Z)-octadecatetraenoylcarnitine [endoplasmic reticulum] + L-carnitine [cytosol]. HMR 2861, encoded by SLC22A5.
- (6Z,9Z,12Z,15Z)-octadecatetraenoylcarnitine [endoplasmic reticulum] + L-carnitine [cytosol] => (6Z,9Z,12Z,15Z)-octadecatetraenoylcarnitine [cytosol] + L-carnitine [endoplasmic reticulum]. (reversible), encoded by SLC22A5.
- (8Z,11Z,14Z,17Z)-eicosatetraenoylcarnitine [cytosol] + L-carnitine [endoplasmic reticulum] => (8Z,11Z,14Z,17Z)-eicosatetraenoylcarnitine [endoplasmic reticulum] + L-carnitine [cytosol]. HMR_2863, encoded by SLC22A5.
- (8Z,11Z,14Z,17Z)-eicosatetraenoylcarnitine [endoplasmic reticulum] + L-carnitine [cytosol] => (8Z,11Z,14Z,17Z)-eicosatetraenoylcarnitine [cytosol] + L-carnitine [endoplasmic reticulum]. (reversible), encoded by SLC22A5.
- (5Z,8Z,11Z,14Z,17Z)-eicosapentaenoylcarnitine [cytosol] + L-carnitine [endoplasmic reticulum] => (5Z,8Z,11Z,14Z,17Z)-eicosapentaenoylcarnitine [endoplasmic reticulum] + L-carnitine [cytosol]. HMR 2865, encoded by SLC22A5.
- (5Z,8Z,11Z,14Z,17Z)-eicosapentaenoylcarnitine [endoplasmic reticulum] + L-carnitine [cytosol] => (5Z,8Z,11Z,14Z,17Z)-eicosapentaenoylcarnitine [cytosol] + L-carnitine [endoplasmic reticulum]. (reversible), encoded by SLC22A5.
- (7Z,10Z,13Z,16Z,19Z)-docosapentaenoylcarnitine [cytosol] + L-carnitine [endoplasmic reticulum] => (7Z,10Z,13Z,16Z,19Z)-docosapentaenoylcarnitine [endoplasmic reticulum] + L-carnitine [cytosol]. HMR_2867, encoded by SLC22A5.
- (7Z,10Z,13Z,16Z,19Z)-docosapentaenoylcarnitine [endoplasmic reticulum] + L-carnitine [cytosol] => (7Z,10Z,13Z,16Z,19Z)-docosapentaenoylcarnitine [cytosol] + L-carnitine [endoplasmic reticulum]. (reversible), encoded by SLC22A5.
- (11Z,14Z,17Z)-eicosatrienoylcarnitine [cytosol] + L-carnitine [endoplasmic reticulum] => (11Z,14Z,17Z)-eicosatrienoylcarnitine [endoplasmic reticulum] + L-carnitine [cytosol]. HMR_2871, encoded by SLC22A5.
- (11Z,14Z,17Z)-eicosatrienoylcarnitine [endoplasmic reticulum] + L-carnitine [cytosol] => (11Z,14Z,17Z)-eicosatrienoylcarnitine [cytosol] + L-carnitine [endoplasmic reticulum]. (reversible), encoded by SLC22A5.
- 13,16,19-docosatrienoylcarnitine [cytosol] + L-carnitine [endoplasmic reticulum] => 13,16,19-docosatrienoylcarnitine [endoplasmic reticulum] + L-carnitine [cytosol]. HMR_2873, encoded by SLC22A5.
- 13,16,19-docosatrienoylcarnitine [endoplasmic reticulum] + L-carnitine [cytosol] => 13,16,19-docosatrienoylcarnitine [cytosol] + L-carnitine [endoplasmic reticulum]. (reversible), encoded by SLC22A5.
- 10,13,16,19-docosatetraenoylcarnitine [cytosol] + L-carnitine [endoplasmic reticulum] => 10,13,16,19-docosatetraenoylcarnitine [endoplasmic reticulum] + L-carnitine [cytosol]. HMR_2875, encoded by SLC22A5.
- 10,13,16,19-docosatetraenoylcarnitine [endoplasmic reticulum] + L-carnitine [cytosol] => 10,13,16,19-docosatetraenoylcarnitine [cytosol] + L-carnitine [endoplasmic reticulum]. (reversible), encoded by SLC22A5.
- 12,15,18,21-tetracosatetraenoylcarnitine [cytosol] + L-carnitine [endoplasmic reticulum] => 12,15,18,21-tetracosatetraenoylcarnitine [endoplasmic reticulum] + L-carnitine [cytosol]. HMR_2878, encoded by SLC22A5.
- 12,15,18,21-tetracosatetraenoylcarnitine [endoplasmic reticulum] + L-carnitine [cytosol] => 12,15,18,21-tetracosatetraenoylcarnitine [cytosol] + L-carnitine [endoplasmic reticulum]. (reversible), encoded by SLC22A5.
- (4Z,7Z,10Z,13Z,16Z)-docosapentaenoylcarnitine [cytosol] + L-carnitine [endoplasmic reticulum] => (4Z,7Z,10Z,13Z,16Z)-docosapentaenoylcarnitine [endoplasmic reticulum] + L-carnitine [cytosol]. HMR_2898, encoded by SLC22A5.
- (4Z,7Z,10Z,13Z,16Z)-docosapentaenoylcarnitine [endoplasmic reticulum] + L-carnitine [cytosol] => (4Z,7Z,10Z,13Z,16Z)-docosapentaenoylcarnitine [cytosol] + L-carnitine [endoplasmic reticulum]. (reversible), encoded by SLC22A5.
- (13Z,16Z)-docosadienoylcarnitine [cytosol] + L-carnitine [endoplasmic reticulum] => (13Z,16Z)-docosadienoylcarnitine [endoplasmic reticulum] + L-carnitine [cytosol]. HMR_2902, encoded by SLC22A5.
- (13Z,16Z)-docosadienoylcarnitine [endoplasmic reticulum] + L-carnitine [cytosol] => (13Z,16Z)-docosadienoylcarnitine [cytosol] + L-carnitine [endoplasmic reticulum]. (reversible), encoded by SLC22A5.
- 10,13,16-docosatrienoylcarnitine [cytosol] + L-carnitine [endoplasmic reticulum] => 10,13,16-docosatrienoylcarnitine [endoplasmic reticulum] + L-carnitine [cytosol]. HMR_2904, encoded by SLC22A5.
- 10,13,16-docosatrienoylcarnitine [endoplasmic reticulum] + L-carnitine [cytosol] => 10,13,16-docosatrienoylcarnitine [cytosol] + L-carnitine [endoplasmic reticulum]. (reversible), encoded by SLC22A5.
- (15Z)-tetracosenoylcarnitine [cytosol] + L-carnitine [endoplasmic reticulum] => (15Z)-tetracosenoylcarnitine [endoplasmic reticulum] + L-carnitine [cytosol]. HMR_2913, encoded by SLC22A5.
- (15Z)-tetracosenoylcarnitine [endoplasmic reticulum] + L-carnitine [cytosol] => (15Z)-tetracosenoylcarnitine [cytosol] + L-carnitine [endoplasmic reticulum]. (reversible), encoded by SLC22A5.
- (15Z)-tetracosenoylcarnitine + CoA => pmet_HMR_2912_REV in the cytosol. (reversible) (arm), encoded by CPT1A or CPT1C or CPT1B.
- 0.0057438 prot_P50416 [extracellular] + pmet_HMR_2912_REV [cytosol] => (15Z)-tetracosenoyl-CoA [cytosol] + L-carnitine [cytosol]. (reversible) (No1), encoded by CPT1A.
- (15Z)-tetracosenoyl-CoA + L-carnitine => pmet_HMR_2912 in the cytosol. (arm), encoded by CPT1A or CPT1C or CPT1B.
- 0.0057438 prot_P50416 [extracellular] + pmet_HMR_2912 [cytosol] => (15Z)-tetracosenoylcarnitine [cytosol] + CoA [cytosol]. (No1), encoded by CPT1A.
- 0.0057438 prot_Q8TCG5 [extracellular] + pmet_HMR_2912 [cytosol] => (15Z)-tetracosenoylcarnitine [cytosol] + CoA [cytosol]. (No2), encoded by CPT1C.
- 0.0057438 prot_Q92523 [extracellular] + pmet_HMR_2912 [cytosol] => (15Z)-tetracosenoylcarnitine [cytosol] + CoA [cytosol]. (No3), encoded by CPT1B.
- dodecanoylcarnitine [endoplasmic reticulum] + L-carnitine [cytosol] => dodecanoylcarnitine [cytosol] + L-carnitine [endoplasmic reticulum]. HMR_2787, encoded by SLC22A5.
- dodecanoylcarnitine [cytosol] + L-carnitine [endoplasmic reticulum] => dodecanoylcarnitine [endoplasmic reticulum] + L-carnitine [cytosol]. (reversible), encoded by SLC22A5.
- CoA [endoplasmic reticulum] + dodecanoylcarnitine [endoplasmic reticulum] + 7.215e-06 prot_P43155 [extracellular] => lauroyl-CoA [endoplasmic reticulum] + L-carnitine [endoplasmic reticulum]. (No1), encoded by CRAT.
- lauroyl-CoA [endoplasmic reticulum] + L-carnitine [endoplasmic reticulum] + 7.215e-06 prot_P43155 [extracellular] => CoA [endoplasmic reticulum] + dodecanoylcarnitine [endoplasmic reticulum]. (reversible) (No1), encoded by CRAT.
- (9Z,12Z,15Z,18Z,21Z)-tetracosapentaenoylcarnitine [cytosol] + L-carnitine [endoplasmic reticulum] => (9Z,12Z,15Z,18Z,21Z)-tetracosapentaenoylcarnitine [endoplasmic reticulum] + L-carnitine [cytosol]. HMR_2922, encoded by SLC22A5.
- (9Z,12Z,15Z,18Z,21Z)-tetracosapentaenoylcarnitine [endoplasmic reticulum] + L-carnitine [cytosol] => (9Z,12Z,15Z,18Z,21Z)-tetracosapentaenoylcarnitine [cytosol] + L-carnitine [endoplasmic reticulum]. (reversible), encoded by SLC22A5.
- (9Z,12Z,15Z,18Z,21Z)-tetracosapentaenoylcarnitine + CoA => pmet_HMR_2921_REV in the cytosol. (reversible) (arm), encoded by CPT1A or CPT1C or CPT1B.
- 0.0057438 prot_P50416 [extracellular] + pmet_HMR_2921_REV [cytosol] => (9Z,12Z,15Z,18Z,21Z)-tetracosapentaenoyl-CoA [cytosol] + L-carnitine [cytosol]. (reversible) (No1), encoded by CPT1A.
- (9Z,12Z,15Z,18Z,21Z)-tetracosapentaenoyl-CoA + L-carnitine => pmet_HMR_2921 in the cytosol. (arm), encoded by CPT1A or CPT1C or CPT1B.
- 0.0057438 prot_P50416 [extracellular] + pmet_HMR_2921 [cytosol] => (9Z,12Z,15Z,18Z,21Z)-tetracosapentaenoylcarnitine [cytosol] + CoA [cytosol]. (No1), encoded by CPT1A.
- 0.0057438 prot_Q8TCG5 [extracellular] + pmet_HMR_2921 [cytosol] => (9Z,12Z,15Z,18Z,21Z)-tetracosapentaenoylcarnitine [cytosol] + CoA [cytosol]. (No2), encoded by CPT1C.
- 0.0057438 prot_Q92523 [extracellular] + pmet_HMR_2921 [cytosol] => (9Z,12Z,15Z,18Z,21Z)-tetracosapentaenoylcarnitine [cytosol] + CoA [cytosol]. (No3), encoded by CPT1B.
- L-carnitine [cytosol] + tridecanoylcarnitine [endoplasmic reticulum] => L-carnitine [endoplasmic reticulum] + tridecanoylcarnitine [cytosol]. HMR_2789, encoded by SLC22A5.
- (9Z,12Z,15Z,18Z)-tetracosatetraenoylcarnitine [cytosol] + L-carnitine [endoplasmic reticulum] => (9Z,12Z,15Z,18Z)-tetracosatetraenoylcarnitine [endoplasmic reticulum] + L-carnitine [cytosol]. HMR_2925, encoded by SLC22A5.
- (9Z,12Z,15Z,18Z)-tetracosatetraenoylcarnitine [endoplasmic reticulum] + L-carnitine [cytosol] => (9Z,12Z,15Z,18Z)-tetracosatetraenoylcarnitine [cytosol] + L-carnitine [endoplasmic reticulum]. (reversible), encoded by SLC22A5.
- (9Z,12Z,15Z,18Z)-tetracosatetraenoylcarnitine + CoA => pmet_HMR_2924_REV in the cytosol. (reversible) (arm), encoded by CPT1A or CPT1C or CPT1B.
- 0.0057438 prot_P50416 [extracellular] + pmet_HMR_2924_REV [cytosol] => (9Z,12Z,15Z,18Z)-tetracosatetraenoyl-CoA [cytosol] + L-carnitine [cytosol]. (reversible) (No1), encoded by CPT1A.
- (9Z,12Z,15Z,18Z)-tetracosatetraenoyl-CoA + L-carnitine => pmet_HMR_2924 in the cytosol. (arm), encoded by CPT1A or CPT1C or CPT1B.
- 0.0057438 prot_P50416 [extracellular] + pmet_HMR_2924 [cytosol] => (9Z,12Z,15Z,18Z)-tetracosatetraenoylcarnitine [cytosol] + CoA [cytosol]. (No1), encoded by CPT1A.
- 0.0057438 prot_Q8TCG5 [extracellular] + pmet_HMR_2924 [cytosol] => (9Z,12Z,15Z,18Z)-tetracosatetraenoylcarnitine [cytosol] + CoA [cytosol]. (No2), encoded by CPT1C.
- 0.0057438 prot_Q92523 [extracellular] + pmet_HMR_2924 [cytosol] => (9Z,12Z,15Z,18Z)-tetracosatetraenoylcarnitine [cytosol] + CoA [cytosol]. (No3), encoded by CPT1B.
- L-carnitine [cytosol] + tetradecanoylcarnitine [endoplasmic reticulum] => L-carnitine [endoplasmic reticulum] + tetradecanoylcarnitine [cytosol]. HMR_2791, encoded by SLC22A5.
- (6Z,9Z,12Z,15Z,18Z)-tetracosapentaenoylcarnitine [cytosol] + L-carnitine [endoplasmic reticulum] => (6Z,9Z,12Z,15Z,18Z)-tetracosapentaenoylcarnitine [endoplasmic reticulum] + L-carnitine [cytosol]. HMR_2928, encoded by SLC22A5.
- (6Z,9Z,12Z,15Z,18Z)-tetracosapentaenoylcarnitine [endoplasmic reticulum] + L-carnitine [cytosol] => (6Z,9Z,12Z,15Z,18Z)-tetracosapentaenoylcarnitine [cytosol] + L-carnitine [endoplasmic reticulum]. (reversible), encoded by SLC22A5.
- (6Z,9Z,12Z,15Z,18Z)-tetracosapentaenoylcarnitine + CoA => pmet_HMR_2927_REV in the cytosol. (reversible) (arm), encoded by CPT1A or CPT1C or CPT1B.
- 0.0057438 prot_P50416 [extracellular] + pmet_HMR_2927_REV [cytosol] => (6Z,9Z,12Z,15Z,18Z)-tetracosapentaenoyl-CoA [cytosol] + L-carnitine [cytosol]. (reversible) (No1), encoded by CPT1A.
- (6Z,9Z,12Z,15Z,18Z)-tetracosapentaenoyl-CoA + L-carnitine => pmet_HMR_2927 in the cytosol. (arm), encoded by CPT1A or CPT1C or CPT1B.
- 0.0057438 prot_P50416 [extracellular] + pmet_HMR_2927 [cytosol] => (6Z,9Z,12Z,15Z,18Z)-tetracosapentaenoylcarnitine [cytosol] + CoA [cytosol]. (No1), encoded by CPT1A.
- 0.0057438 prot_Q8TCG5 [extracellular] + pmet_HMR_2927 [cytosol] => (6Z,9Z,12Z,15Z,18Z)-tetracosapentaenoylcarnitine [cytosol] + CoA [cytosol]. (No2), encoded by CPT1C.
- 0.0057438 prot_Q92523 [extracellular] + pmet_HMR_2927 [cytosol] => (6Z,9Z,12Z,15Z,18Z)-tetracosapentaenoylcarnitine [cytosol] + CoA [cytosol]. (No3), encoded by CPT1B.
- L-carnitine [cytosol] + tetradecenoylcarnitine(5) [endoplasmic reticulum] => L-carnitine [endoplasmic reticulum] + tetradecenoylcarnitine(5) [cytosol]. HMR_2793, encoded by SLC22A5.
- (6Z,9Z,12Z,15Z,18Z,21Z)-tetracosahexaenoylcarnitine [cytosol] + L-carnitine [endoplasmic reticulum] => (6Z,9Z,12Z,15Z,18Z,21Z)-tetracosahexaenoylcarnitine [endoplasmic reticulum] + L-carnitine [cytosol]. HMR_2931, encoded by SLC22A5.
- (6Z,9Z,12Z,15Z,18Z,21Z)-tetracosahexaenoylcarnitine [endoplasmic reticulum] + L-carnitine [cytosol] => (6Z,9Z,12Z,15Z,18Z,21Z)-tetracosahexaenoylcarnitine [cytosol] + L-carnitine [endoplasmic reticulum]. (reversible), encoded by SLC22A5.
- (6Z,9Z,12Z,15Z,18Z,21Z)-tetracosahexaenoylcarnitine + CoA => pmet_HMR_2930_REV in the cytosol. (reversible) (arm), encoded by CPT1A or CPT1C or CPT1B.
- 0.0057438 prot_P50416 [extracellular] + pmet_HMR_2930_REV [cytosol] => (6Z,9Z,12Z,15Z,18Z,21Z)-tetracosahexaenoyl-CoA [cytosol] + L-carnitine [cytosol]. (reversible) (No1), encoded by CPT1A.
- (6Z,9Z,12Z,15Z,18Z,21Z)-tetracosahexaenoyl-CoA + L-carnitine => pmet_HMR_2930 in the cytosol. (arm), encoded by CPT1A or CPT1C or CPT1B.
- 0.0057438 prot_P50416 [extracellular] + pmet_HMR_2930 [cytosol] => (6Z,9Z,12Z,15Z,18Z,21Z)-tetracosahexaenoylcarnitine [cytosol] + CoA [cytosol]. (No1), encoded by CPT1A.
- 0.0057438 prot_Q8TCG5 [extracellular] + pmet_HMR_2930 [cytosol] => (6Z,9Z,12Z,15Z,18Z,21Z)-tetracosahexaenoylcarnitine [cytosol] + CoA [cytosol]. (No2), encoded by CPT1C.
- 0.0057438 prot_Q92523 [extracellular] + pmet_HMR_2930 [cytosol] => (6Z,9Z,12Z,15Z,18Z,21Z)-tetracosahexaenoylcarnitine [cytosol] + CoA [cytosol]. (No3), encoded by CPT1B.
- L-carnitine [cytosol] + tetradecenoylcarnitine(7) [endoplasmic reticulum] => L-carnitine [endoplasmic reticulum] + tetradecenoylcarnitine(7) [cytosol]. HMR_2795, encoded by SLC22A5.
- L-carnitine [endoplasmic reticulum] + O-acetylcarnitine [cytosol] => L-carnitine [cytosol] + O-acetylcarnitine [endoplasmic reticulum]. (reversible), encoded by SLC22A5.
- L-carnitine [cytosol] + tetradecenoylcarnitine(9) [endoplasmic reticulum] => L-carnitine [endoplasmic reticulum] + tetradecenoylcarnitine(9) [cytosol]. HMR_2797, encoded by SLC22A5.
- L-carnitine [endoplasmic reticulum] + malonyl-carnitin [cytosol] => L-carnitine [cytosol] + malonyl-carnitin [endoplasmic reticulum]. (reversible), encoded by SLC25A20 or SLC25A29.
- L-carnitine [cytosol] + pentadecanoylcarnitine [endoplasmic reticulum] => L-carnitine [endoplasmic reticulum] + pentadecanoylcarnitine [cytosol]. HMR_2799, encoded by SLC22A5.
- L-carnitine [endoplasmic reticulum] + tridecanoylcarnitine [cytosol] => L-carnitine [cytosol] + tridecanoylcarnitine [endoplasmic reticulum]. (reversible), encoded by SLC22A5.
- L-carnitine [cytosol] + L-palmitoylcarnitine [endoplasmic reticulum] => L-carnitine [endoplasmic reticulum] + L-palmitoylcarnitine [cytosol]. HMR_2801, encoded by SLC22A5.
- L-carnitine [endoplasmic reticulum] + tetradecanoylcarnitine [cytosol] => L-carnitine [cytosol] + tetradecanoylcarnitine [endoplasmic reticulum]. (reversible), encoded by SLC22A5.
- hexadecenoylcarnitine(9) [endoplasmic reticulum] + L-carnitine [cytosol] => hexadecenoylcarnitine(9) [cytosol] + L-carnitine [endoplasmic reticulum]. HMR_2805, encoded by SLC22A5.
- hexadecenoylcarnitine(9) [cytosol] + L-carnitine [endoplasmic reticulum] => hexadecenoylcarnitine(9) [endoplasmic reticulum] + L-carnitine [cytosol]. (reversible), encoded by SLC22A5.
- CoA [endoplasmic reticulum] + hexadecenoylcarnitine(9) [endoplasmic reticulum] + 7.215e-06 prot_P43155 [extracellular] => 7-hexadecenoyl-CoA [endoplasmic reticulum] + L-carnitine [endoplasmic reticulum]. (reversible) (No1), encoded by CRAT.
- 7-hexadecenoyl-CoA [endoplasmic reticulum] + L-carnitine [endoplasmic reticulum] + 7.215e-06 prot_P43155 [extracellular] => CoA [endoplasmic reticulum] + hexadecenoylcarnitine(9) [endoplasmic reticulum]. (No1), encoded by CRAT.
- L-carnitine [endoplasmic reticulum] + tetradecenoylcarnitine(5) [cytosol] => L-carnitine [cytosol] + tetradecenoylcarnitine(5) [endoplasmic reticulum]. (reversible), encoded by SLC22A5.
- L-carnitine [cytosol] + palmitoleoyl-carnitine [endoplasmic reticulum] => L-carnitine [endoplasmic reticulum] + palmitoleoyl-carnitine [cytosol]. HMR_2807, encoded by SLC22A5.
- L-carnitine [endoplasmic reticulum] + tetradecenoylcarnitine(7) [cytosol] => L-carnitine [cytosol] + tetradecenoylcarnitine(7) [endoplasmic reticulum]. (reversible), encoded by SLC22A5.
- heptadecanoylcarnitine [endoplasmic reticulum] + L-carnitine [cytosol] => heptadecanoylcarnitine [cytosol] + L-carnitine [endoplasmic reticulum]. HMR_2811, encoded by SLC22A5.
- heptadecanoylcarnitine [cytosol] + L-carnitine [endoplasmic reticulum] => heptadecanoylcarnitine [endoplasmic reticulum] + L-carnitine [cytosol]. (reversible), encoded by SLC22A5.
- CoA [endoplasmic reticulum] + heptadecanoylcarnitine [endoplasmic reticulum] + 7.215e-06 prot_P43155 [extracellular] => heptadecanoyl-CoA [endoplasmic reticulum] + L-carnitine [endoplasmic reticulum]. (No1), encoded by CRAT.
- heptadecanoyl-CoA [endoplasmic reticulum] + L-carnitine [endoplasmic reticulum] + 7.215e-06 prot_P43155 [extracellular] => CoA [endoplasmic reticulum] + heptadecanoylcarnitine [endoplasmic reticulum]. (reversible) (No1), encoded by CRAT.
- L-carnitine [endoplasmic reticulum] + tetradecenoylcarnitine(9) [cytosol] => L-carnitine [cytosol] + tetradecenoylcarnitine(9) [endoplasmic reticulum]. (reversible), encoded by SLC22A5.
- heptadecenoylcarnitine(7) [endoplasmic reticulum] + L-carnitine [cytosol] => heptadecenoylcarnitine(7) [cytosol] + L-carnitine [endoplasmic reticulum]. HMR_2813, encoded by SLC22A5.
- heptadecenoylcarnitine(7) [cytosol] + L-carnitine [endoplasmic reticulum] => heptadecenoylcarnitine(7) [endoplasmic reticulum] + L-carnitine [cytosol]. (reversible), encoded by SLC22A5.
- CoA [endoplasmic reticulum] + heptadecenoylcarnitine(7) [endoplasmic reticulum] + 7.215e-06 prot_P43155 [extracellular] => (10Z)-heptadecenoyl-CoA [endoplasmic reticulum] + L-carnitine [endoplasmic reticulum]. (reversible) (No1), encoded by CRAT.
- (10Z)-heptadecenoyl-CoA [endoplasmic reticulum] + L-carnitine [endoplasmic reticulum] + 7.215e-06 prot_P43155 [extracellular] => CoA [endoplasmic reticulum] + heptadecenoylcarnitine(7) [endoplasmic reticulum]. (No1), encoded by CRAT.
- L-carnitine [endoplasmic reticulum] + pentadecanoylcarnitine [cytosol] => L-carnitine [cytosol] + pentadecanoylcarnitine [endoplasmic reticulum]. (reversible), encoded by SLC22A5.
- heptadecenoylcarnitine(8) [endoplasmic reticulum] + L-carnitine [cytosol] => heptadecenoylcarnitine(8) [cytosol] + L-carnitine [endoplasmic reticulum]. HMR_2815, encoded by SLC22A5.
- heptadecenoylcarnitine(8) [cytosol] + L-carnitine [endoplasmic reticulum] => heptadecenoylcarnitine(8) [endoplasmic reticulum] + L-carnitine [cytosol]. (reversible), encoded by SLC22A5.
- CoA [endoplasmic reticulum] + heptadecenoylcarnitine(8) [endoplasmic reticulum] + 7.215e-06 prot_P43155 [extracellular] => 9-heptadecenoyl-CoA [endoplasmic reticulum] + L-carnitine [endoplasmic reticulum]. (reversible) (No1), encoded by CRAT.
- 9-heptadecenoyl-CoA [endoplasmic reticulum] + L-carnitine [endoplasmic reticulum] + 7.215e-06 prot_P43155 [extracellular] => CoA [endoplasmic reticulum] + heptadecenoylcarnitine(8) [endoplasmic reticulum]. (No1), encoded by CRAT.
- L-carnitine [endoplasmic reticulum] + L-palmitoylcarnitine [cytosol] => L-carnitine [cytosol] + L-palmitoylcarnitine [endoplasmic reticulum]. (reversible), encoded by SLC22A5.
- L-carnitine [cytosol] + stearoylcarnitine [endoplasmic reticulum] => L-carnitine [endoplasmic reticulum] + stearoylcarnitine [cytosol]. HMR 2817, encoded by SLC22A5.
- L-carnitine [endoplasmic reticulum] + palmitoleoyl-carnitine [cytosol] => L-carnitine [cytosol] + palmitoleoyl-carnitine [endoplasmic reticulum]. (reversible), encoded by SLC22A5.
- L-carnitine [cytosol] + octadecenoylcarnitine(5) [endoplasmic reticulum] => L-carnitine [endoplasmic reticulum] + octadecenoylcarnitine(5) [cytosol]. HMR 2821, encoded by SLC22A5.
- L-carnitine [endoplasmic reticulum] + stearoylcarnitine [cytosol] => L-carnitine [cytosol] + stearoylcarnitine [endoplasmic reticulum]. (reversible), encoded by SLC22A5.
- L-carnitine [cytosol] + octadecenoylcarnitine(7) [endoplasmic reticulum] => L-carnitine [endoplasmic reticulum] + octadecenoylcarnitine(7) [cytosol]. HMR_2823, encoded by SLC22A5.
- L-carnitine [endoplasmic reticulum] + octadecenoylcarnitine(5) [cytosol] => L-carnitine [cytosol] + octadecenoylcarnitine(5) [endoplasmic reticulum]. (reversible), encoded by SLC22A5.
- L-carnitine [cytosol] + octadecenoylcarnitine(11) [endoplasmic reticulum] => L-carnitine [endoplasmic reticulum] + octadecenoylcarnitine(11) [cytosol]. HMR_2831, encoded by SLC22A5.
- L-carnitine [endoplasmic reticulum] + octadecenoylcarnitine(7) [cytosol] => L-carnitine [cytosol] + octadecenoylcarnitine(7) [endoplasmic reticulum]. (reversible), encoded by SLC22A5.
- L-carnitine [cytosol] + nonadecanoylcarnitine [endoplasmic reticulum] => L-carnitine [endoplasmic reticulum] + nonadecanoylcarnitine [cytosol]. HMR_2835, encoded by SLC22A5.
- L-carnitine [endoplasmic reticulum] + octadecenoylcarnitine(11) [cytosol] => L-carnitine [cytosol] + octadecenoylcarnitine(11) [endoplasmic reticulum]. (reversible), encoded by SLC22A5.
- eicosanoylcarnitine [endoplasmic reticulum] + L-carnitine [cytosol] => eicosanoylcarnitine [cytosol] + L-carnitine [endoplasmic reticulum]. HMR_2837, encoded by SLC22A5.
- eicosanoylcarnitine [cytosol] + L-carnitine [endoplasmic reticulum] => eicosanoylcarnitine [endoplasmic reticulum] + L-carnitine [cytosol]. (reversible), encoded by SLC22A5.
- CoA [endoplasmic reticulum] + eicosanoylcarnitine [endoplasmic reticulum] + 7.215e-06 prot_P43155 [extracellular] => eicosanoyl-CoA [endoplasmic reticulum] + L-carnitine [endoplasmic reticulum]. (No1), encoded by CRAT.
- eicosanoyl-CoA [endoplasmic reticulum] + L-carnitine [endoplasmic reticulum] + 7.215e-06 prot_P43155 [extracellular] => CoA [endoplasmic reticulum] + eicosanoylcarnitine [endoplasmic reticulum]. (reversible) (No1), encoded by CRAT.
- L-carnitine [endoplasmic reticulum] + nonadecanoylcarnitine [cytosol] => L-carnitine [cytosol] + nonadecanoylcarnitine [endoplasmic reticulum]. (reversible), encoded by SLC22A5.
- eicosenoylcarnitine(9) [endoplasmic reticulum] + L-carnitine [cytosol] => eicosenoylcarnitine(9) [cytosol] + L-carnitine [endoplasmic reticulum]. HMR_2839, encoded by SLC22A5.
- eicosenoylcarnitine(9) [cytosol] + L-carnitine [endoplasmic reticulum] => eicosenoylcarnitine(9) [endoplasmic reticulum] + L-carnitine [cytosol]. (reversible), encoded by SLC22A5.
- CoA [endoplasmic reticulum] + eicosenoylcarnitine(9) [endoplasmic reticulum] + 7.215e-06 prot_P43155 [extracellular] => (11Z)-eicosenoyl-CoA [endoplasmic reticulum] + L-carnitine [endoplasmic reticulum]. (reversible) (No1), encoded by CRAT.
- (11Z)-eicosenoyl-CoA [endoplasmic reticulum] + L-carnitine [endoplasmic reticulum] + 7.215e-06 prot_P43155 [extracellular] => CoA [endoplasmic reticulum] + eicosenoylcarnitine(9) [endoplasmic reticulum]. (No1), encoded by CRAT.
- eicosenoylcarnitine(11) [cytosol] + L-carnitine [endoplasmic reticulum] => eicosenoylcarnitine(11) [endoplasmic reticulum] + L-carnitine [cytosol]. (reversible), encoded by SLC22A5.
- eicosenoylcarnitine(11) [endoplasmic reticulum] + L-carnitine [cytosol] => eicosenoylcarnitine(11) [cytosol] + L-carnitine [endoplasmic reticulum]. HMR_2841, encoded by SLC22A5.
- eicosenoylcarnitine(7) [cytosol] + L-carnitine [endoplasmic reticulum] => eicosenoylcarnitine(7) [endoplasmic reticulum] + L-carnitine [cytosol]. (reversible), encoded by SLC22A5.
- eicosenoylcarnitine(7) [endoplasmic reticulum] + L-carnitine [cytosol] => eicosenoylcarnitine(7) [cytosol] + L-carnitine [endoplasmic reticulum]. HMR_2843, encoded by SLC22A5.
- heneicosanoylcarnitine [cytosol] + L-carnitine [endoplasmic reticulum] => heneicosanoylcarnitine [endoplasmic reticulum] + L-carnitine [cytosol]. (reversible), encoded by SLC22A5.
- heneicosanoylcarnitine [endoplasmic reticulum] + L-carnitine [cytosol] => heneicosanoylcarnitine [cytosol] + L-carnitine [endoplasmic reticulum]. HMR_2849, encoded by SLC22A5.
- docosanoylcarnitine [cytosol] + L-carnitine [endoplasmic reticulum] => docosanoylcarnitine [endoplasmic reticulum] + L-carnitine [cytosol]. (reversible), encoded by SLC22A5.
- docosanoylcarnitine [endoplasmic reticulum] + L-carnitine [cytosol] => docosanoylcarnitine [cytosol] + L-carnitine [endoplasmic reticulum]. HMR 2851, encoded by SLC22A5.
- docosenoylcarnitine [cytosol] + L-carnitine [endoplasmic reticulum] => docosenoylcarnitine [endoplasmic reticulum] + L-carnitine [cytosol]. (reversible), encoded by SLC22A5.
- docosenoylcarnitine [endoplasmic reticulum] + L-carnitine [cytosol] => docosenoylcarnitine [cytosol] + L-carnitine [endoplasmic reticulum]. HMR_2853, encoded by SLC22A5.
- docosenoylcarnitine(11) [cytosol] + L-carnitine [endoplasmic reticulum] => docosenoylcarnitine(11) [endoplasmic reticulum] + L-carnitine [cytosol]. (reversible), encoded by SLC22A5.
- docosenoylcarnitine(11) [endoplasmic reticulum] + L-carnitine [cytosol] => docosenoylcarnitine(11) [cytosol] + L-carnitine [endoplasmic reticulum]. HMR_2855, encoded by SLC22A5.
- L-carnitine [endoplasmic reticulum] + octadecatrienoylcarnitine [cytosol] => L-carnitine [cytosol] + octadecatrienoylcarnitine [endoplasmic reticulum]. (reversible), encoded by SLC22A5.
- L-carnitine [cytosol] + octadecatrienoylcarnitine [endoplasmic reticulum] => L-carnitine [endoplasmic reticulum] + octadecatrienoylcarnitine [cytosol]. HMR 2857, encoded by SLC22A5.
- docosahexaenoylcarnitine [cytosol] + L-carnitine [endoplasmic reticulum] => docosahexaenoylcarnitine [endoplasmic reticulum] + L-carnitine [cytosol]. (reversible), encoded by SLC22A5.
- docosahexaenoylcarnitine [endoplasmic reticulum] + L-carnitine [cytosol] => docosahexaenoylcarnitine [cytosol] + L-carnitine [endoplasmic reticulum]. HMR_2869, encoded by SLC22A5.
- L-carnitine [endoplasmic reticulum] + linoleic-carnitine [cytosol] => L-carnitine [cytosol] + linoleic-carnitine [endoplasmic reticulum]. (reversible), encoded by SLC22A5.
- L-carnitine [cytosol] + linoleic-carnitine [endoplasmic reticulum] => L-carnitine [endoplasmic reticulum] + linoleic-carnitine [cytosol]. HMR_2880, encoded by SLC22A5.
- gamma-linolenoylcarnitine [cytosol] + L-carnitine [endoplasmic reticulum] => gamma-linolenoylcarnitine [endoplasmic reticulum] + L-carnitine [cytosol]. (reversible), encoded by SLC22A5.
- gamma-linolenoylcarnitine [endoplasmic reticulum] + L-carnitine [cytosol] => gamma-linolenoylcarnitine [cytosol] + L-carnitine [endoplasmic reticulum]. HMR 2884, encoded by SLC22A5.
- eicosatrienoylcarnitine [cytosol] + L-carnitine [endoplasmic reticulum] => eicosatrienoylcarnitine [endoplasmic reticulum] + L-carnitine [cytosol]. (reversible), encoded by SLC22A5.
- eicosatrienoylcarnitine [endoplasmic reticulum] + L-carnitine [cytosol] => eicosatrienoylcarnitine [cytosol] + L-carnitine [endoplasmic reticulum]. HMR 2888, encoded by SLC22A5.
- arachidonyl-carnitine [cytosol] + L-carnitine [endoplasmic reticulum] => arachidonyl-carnitine [endoplasmic reticulum] + L-carnitine [cytosol]. (reversible), encoded by SLC22A5.
- arachidonyl-carnitine [endoplasmic reticulum] + L-carnitine [cytosol] => arachidonyl-carnitine [cytosol] + L-carnitine [endoplasmic reticulum]. HMR_2892, encoded by SLC22A5.
- L-carnitine [endoplasmic reticulum] + ocosatetraenoylcarnitine [cytosol] => L-carnitine [cytosol] + ocosatetraenoylcarnitine [endoplasmic reticulum]. (reversible), encoded by SLC22A5.
- L-carnitine [cytosol] + ocosatetraenoylcarnitine [endoplasmic reticulum] => L-carnitine [endoplasmic reticulum] + ocosatetraenoylcarnitine [cytosol]. HMR_2896, encoded by SLC22A5.
- eicosadienoylcarnitine [cytosol] + L-carnitine [endoplasmic reticulum] => eicosadienoylcarnitine [endoplasmic reticulum] + L-carnitine [cytosol]. (reversible), encoded by SLC22A5.
- eicosadienoylcarnitine [endoplasmic reticulum] + L-carnitine [cytosol] => eicosadienoylcarnitine [cytosol] + L-carnitine [endoplasmic reticulum]. HMR_2900, encoded by SLC22A5.
- L-carnitine [endoplasmic reticulum] + tricosanoylcarnitine [cytosol] => L-carnitine [cytosol] + tricosanoylcarnitine [endoplasmic reticulum]. (reversible), encoded by SLC22A5.
- L-carnitine [cytosol] + tricosanoylcarnitine [endoplasmic reticulum] => L-carnitine [endoplasmic reticulum] + tricosanoylcarnitine [cytosol]. HMR_2907, encoded by SLC22A5.
- L-carnitine [endoplasmic reticulum] + tetracosanoylcarnitine [cytosol] => L-carnitine [cytosol] + tetracosanoylcarnitine [endoplasmic reticulum]. (reversible), encoded by SLC22A5.
- L-carnitine [cytosol] + tetracosanoylcarnitine [endoplasmic reticulum] => L-carnitine [endoplasmic reticulum] + tetracosanoylcarnitine [cytosol]. HMR_2910, encoded by SLC22A5.
- hexacosanoylcarnitine [cytosol] + L-carnitine [endoplasmic reticulum] => hexacosanoylcarnitine [endoplasmic reticulum] + L-carnitine [cytosol]. (reversible), encoded by SLC22A5.
- hexacosanoylcarnitine [endoplasmic reticulum] + L-carnitine [cytosol] => hexacosanoylcarnitine [cytosol] + L-carnitine [endoplasmic reticulum]. HMR_2916, encoded by SLC22A5.
- CoA + hexacosanoylcarnitine => pmet_HMR_2915 in the cytosol. (arm), encoded by CPT1A or CPT1C or CPT1B.
- 0.0057438 prot_P50416 [extracellular] + pmet_HMR_2915 [cytosol] => hexacosanoyl-CoA [cytosol] + L-carnitine [cytosol]. (No1), encoded by CPT1A.
- hexacosanoyl-CoA + L-carnitine => pmet_HMR_2915_REV in the cytosol. (reversible) (arm), encoded by CPT1A or CPT1C or CPT1B.
- 0.0057438 prot_P50416 [extracellular] + pmet_HMR_2915_REV [cytosol] => CoA [cytosol] + hexacosanoylcarnitine [cytosol]. (reversible) (No1), encoded by CPT1A.
- 0.0057438 prot_Q8TCG5 [extracellular] + pmet_HMR_2915_REV [cytosol] => CoA [cytosol] + hexacosanoylcarnitine [cytosol]. (reversible) (No2), encoded by CPT1C.
- 0.0057438 prot_Q92523 [extracellular] + pmet_HMR_2915_REV [cytosol] => CoA [cytosol] + hexacosanoylcarnitine [cytosol]. (reversible) (No3), encoded by CPT1B.